One subsystem of blankName (saracardoso/Metabolic_Models), a genome-scale metabolic model of Homo sapiens: 67 reactions and 17 genes.

reaction | equation | compartment | EC | gene rule | PMID
MAR00156 | AMP + butyryl-CoA + PPi <=> ATP + butyrate + CoA | cytosol | 6.2.1.2 | ACSM3 or ACSM2B or ACSM1 or ACSM5 or ACSM2A or ACSM4 | -
MAR00165 | AMP + pentanoyl-CoA + PPi <=> ATP + CoA + valeric acid | cytosol | 6.2.1.2 | ACSM3 or ACSM2B or ACSM1 or ACSM5 or ACSM2A or ACSM4 | -
MAR00168 | AMP + hexanoyl-CoA + PPi <=> ATP + CoA + hexanoic acid | cytosol | 6.2.1.2 | ACSM3 or ACSM2B or ACSM1 or ACSM5 or ACSM2A or ACSM4 | -
MAR00171 | AMP + heptanoyl-CoA + PPi => ATP + CoA + heptylic acid | cytosol | 6.2.1.2 | ACSM3 or ACSM2B or ACSM1 or ACSM5 or ACSM2A or ACSM4 | - Closed in the default model.
MAR00174 | AMP + octanoyl-CoA + PPi <=> ATP + CoA + octanoic acid | cytosol | 6.2.1.2 | ACSM3 or ACSM2B or ACSM1 or ACSM5 or ACSM2A or ACSM4 | -
MAR00177 | AMP + nonanoyl-CoA + PPi => ATP + CoA + nonanoic acid | cytosol | 6.2.1.2 | ACSM3 or ACSM2B or ACSM1 or ACSM5 or ACSM2A or ACSM4 | - Closed in the default model.
MAR00180 | AMP + decanoyl-CoA + PPi <=> ATP + CoA + decanoic acid | cytosol | 6.2.1.2 | ACSM3 or ACSM2B or ACSM1 or ACSM5 or ACSM2A or ACSM4 | -
MAR00184 | AMP + PPi + undecanoyl-CoA => ATP + CoA + undecylic acid | cytosol | 6.2.1.2 | ACSM3 or ACSM2B or ACSM1 or ACSM5 or ACSM2A or ACSM4 | - Closed in the default model.
MAR00188 | AMP + lauroyl-CoA + PPi <=> ATP + CoA + lauric acid | cytosol | 6.2.1.3 | ACSL4 or ACSBG1 or ACSL3 or ACSBG2 or SLC27A2 or ACSL1 or ACSL6 or ACSL5 or MEIKIN | -
MAR00192 | AMP + PPi + tridecanoyl-CoA <=> ATP + CoA + tridecylic acid | cytosol | 6.2.1.3 | ACSL4 or ACSBG1 or ACSL3 or ACSBG2 or SLC27A2 or ACSL1 or ACSL6 or ACSL5 or MEIKIN | -
MAR00196 | AMP + myristoyl-CoA + PPi <=> ATP + CoA + myristic acid | cytosol | 6.2.1.3 | ACSL4 or ACSBG1 or ACSL3 or ACSBG2 or SLC27A2 or ACSL1 or ACSL6 or ACSL5 or MEIKIN | -
MAR00200 | (9E)-tetradecenoic acid + ATP + CoA <=> (9E)-tetradecenoyl-CoA + AMP + PPi | cytosol | 6.2.1.3 | ACSL4 or ACSBG1 or ACSL3 or ACSBG2 or SLC27A2 or ACSL1 or ACSL6 or ACSL5 or MEIKIN | -
MAR00204 | (7Z)-tetradecenoic acid + ATP + CoA <=> (7Z)-tetradecenoyl-CoA + AMP + PPi | cytosol | 6.2.1.3 | ACSL4 or ACSBG1 or ACSL3 or ACSBG2 or SLC27A2 or ACSL1 or ACSL6 or ACSL5 or MEIKIN | -
MAR00209 | 5-tetradecenoyl-CoA + AMP + PPi <=> ATP + CoA + physeteric acid | cytosol | 6.2.1.3 | ACSL4 or ACSBG1 or ACSL3 or ACSBG2 or SLC27A2 or ACSL1 or ACSL6 or ACSL5 or MEIKIN | -
MAR00213 | AMP + pentadecanoyl-CoA + PPi <=> ATP + CoA + pentadecylic acid | cytosol | 6.2.1.3 | ACSL4 or ACSBG1 or ACSL3 or ACSBG2 or SLC27A2 or ACSL1 or ACSL6 or ACSL5 or MEIKIN | -
MAR00217 | AMP + palmitoyl-CoA + PPi <=> ATP + CoA + palmitate | cytosol | 6.2.1.3 | ACSL4 or ACSBG1 or ACSL3 or ACSBG2 or SLC27A2 or ACSL1 or ACSL6 or ACSL5 or MEIKIN | 8584017, 10548543, 17379924, 17681178, 10548543
MAR00226 | AMP + palmitoleoyl-CoA + PPi <=> ATP + CoA + palmitolate | cytosol | 6.2.1.3 | ACSL4 or ACSBG1 or ACSL3 or ACSBG2 or SLC27A2 or ACSL1 or ACSL6 or ACSL5 or MEIKIN | 8584017, 9784915, 10479480
MAR00233 | 7-hexadecenoyl-CoA + AMP + PPi <=> 7-palmitoleic acid + ATP + CoA | cytosol | 6.2.1.3 | ACSL4 or ACSBG1 or ACSL3 or ACSBG2 or SLC27A2 or ACSL1 or ACSL6 or ACSL5 or MEIKIN | -
MAR00237 | AMP + heptadecanoyl-CoA + PPi <=> ATP + CoA + margaric acid | cytosol | 6.2.1.3 | ACSL4 or ACSBG1 or ACSL3 or ACSBG2 or SLC27A2 or ACSL1 or ACSL6 or ACSL5 or MEIKIN | -
MAR00241 | (10Z)-heptadecenoic acid + ATP + CoA <=> (10Z)-heptadecenoyl-CoA + AMP + PPi | cytosol | 6.2.1.3 | ACSL4 or ACSBG1 or ACSL3 or ACSBG2 or SLC27A2 or ACSL1 or ACSL6 or ACSL5 or MEIKIN | -
MAR00245 | 9-heptadecenoyl-CoA + AMP + PPi <=> 9-heptadecylenic acid + ATP + CoA | cytosol | 6.2.1.3 | ACSL4 or ACSBG1 or ACSL3 or ACSBG2 or SLC27A2 or ACSL1 or ACSL6 or ACSL5 or MEIKIN | -
MAR00249 | AMP + PPi + stearoyl-CoA <=> ATP + CoA + stearate | cytosol | 6.2.1.3 | ACSL4 or ACSBG1 or ACOT2 or ACSL3 or ACSBG2 or SLC27A2 or ACSL1 or ACSL6 or ACOT4 or ACSL5 or MEIKIN | 8584017
MAR00255 | (13Z)-octadecenoic acid + ATP + CoA <=> (13Z)-octadecenoyl-CoA + AMP + PPi | cytosol | 6.2.1.3 | ACSL4 or ACSBG1 or ACSL3 or ACSBG2 or SLC27A2 or ACSL1 or ACSL6 or ACSL5 or MEIKIN | -
MAR00271 | (13Z)-octadecenoyl-CoA + AMP + PPi <=> (7Z)-octadecenoic acid + ATP + CoA | cytosol | 6.2.1.3 | ACSL4 or ACSBG1 or ACSL3 or ACSBG2 or SLC27A2 or ACSL1 or ACSL6 or ACSL5 or MEIKIN | -
MAR00259 | AMP + cis-vaccenoyl-CoA + PPi <=> ATP + cis-vaccenic acid + CoA | cytosol | 6.2.1.3 | ACSL4 or ACSBG1 or ACSL3 or ACSBG2 or SLC27A2 or ACSL1 or ACSL6 or ACSL5 or MEIKIN | -
MAR00263 | ATP + CoA + oleate => AMP + oleoyl-CoA + PPi | cytosol | 6.2.1.3 | ACSL4 or ACSBG1 or ACSL3 or ACSBG2 or SLC27A2 or ACSL1 or ACSL6 or ACSL5 or MEIKIN | 8584017
MAR00267 | (9E)-octadecenoyl-CoA + AMP + PPi => ATP + CoA + elaidate | cytosol | 6.2.1.3 | ACSL4 or ACSBG1 or ACSL3 or ACSBG2 or SLC27A2 or ACSL1 or ACSL6 or ACSL5 or MEIKIN | - Closed in the default model.
MAR00275 | (6Z,9Z)-octadecadienoic acid + ATP + CoA <=> (6Z,9Z)-octadecadienoyl-CoA + AMP + PPi | cytosol | 6.2.1.3 | ACSL4 or ACSBG1 or ACSL3 or ACSBG2 or SLC27A2 or ACSL1 or ACSL6 or ACSL5 or MEIKIN | -
MAR00279 | AMP + nonadecanoyl-CoA + PPi <=> ATP + CoA + nonadecylic acid | cytosol | 6.2.1.3 | ACSL4 or ACSBG1 or ACSL3 or ACSBG2 or SLC27A2 or ACSL1 or ACSL6 or ACSL5 or MEIKIN | -
MAR00283 | AMP + eicosanoyl-CoA + PPi <=> ATP + CoA + eicosanoate | cytosol | 6.2.1.3 | ACSL4 or ACSBG1 or ACSL3 or ACSBG2 or SLC27A2 or ACSL1 or ACSL6 or ACSL5 or MEIKIN | -
MAR00289 | (13Z)-eicosenoic acid + ATP + CoA <=> (13Z)-eicosenoyl-CoA + AMP + PPi | cytosol | 6.2.1.3 | ACSL4 or ACSBG1 or ACSL3 or ACSBG2 or SLC27A2 or ACSL1 or ACSL6 or ACSL5 or MEIKIN | -
MAR00293 | (11Z)-eicosenoyl-CoA + AMP + PPi <=> ATP + cis-gondoic acid + CoA | cytosol | 6.2.1.3 | ACSL4 or ACSBG1 or ACSL3 or ACSBG2 or SLC27A2 or ACSL1 or ACSL6 or ACSL5 or MEIKIN | -
MAR00297 | 9-eicosenoic acid + ATP + CoA <=> 9-eicosenoyl-CoA + AMP + PPi | cytosol | 6.2.1.3 | ACSL4 or ACSBG1 or ACSL3 or ACSBG2 or SLC27A2 or ACSL1 or ACSL6 or ACSL5 or MEIKIN | -
MAR00301 | (8Z,11Z)-eicosadienoyl-CoA + AMP + PPi <=> 8,11-eicosadienoic acid + ATP + CoA | cytosol | 6.2.1.3 | ACSL4 or ACSBG1 or ACSL3 or ACSBG2 or SLC27A2 or ACSL1 or ACSL6 or ACSL5 or MEIKIN | -
MAR00305 | (5Z,8Z,11Z)-eicosatrienoyl-CoA + AMP + PPi <=> ATP + CoA + mead acid | cytosol | 6.2.1.3 | ACSL4 or ACSBG1 or ACSL3 or ACSBG2 or SLC27A2 or ACSL1 or ACSL6 or ACSL5 or MEIKIN | -
MAR00309 | AMP + heneicosanoyl-CoA + PPi <=> ATP + CoA + henicosanoic acid | cytosol | 6.2.1.3 | ACSL4 or ACSBG1 or ACSL3 or ACSBG2 or SLC27A2 or ACSL1 or ACSL6 or ACSL5 or MEIKIN | -
MAR00313 | AMP + docosanoyl-CoA + PPi <=> ATP + behenic acid + CoA | cytosol | 6.2.1.3 | ACSL4 or ACSBG1 or ACSL3 or ACSBG2 or SLC27A2 or ACSL1 or ACSL6 or ACSL5 or MEIKIN | -
MAR00319 | (13Z)-docosenoyl-CoA + AMP + PPi <=> ATP + cis-erucic acid + CoA | cytosol | 6.2.1.3 | ACSL4 or ACSBG1 or ACSL3 or ACSBG2 or SLC27A2 or ACSL1 or ACSL6 or ACSL5 or MEIKIN | -
MAR00323 | (11Z)-docosenoyl-CoA + AMP + PPi <=> ATP + cis-cetoleic acid + CoA | cytosol | 6.2.1.3 | ACSL4 or ACSBG1 or ACSL3 or ACSBG2 or SLC27A2 or ACSL1 or ACSL6 or ACSL5 or MEIKIN | -
MAR00327 | AMP + PPi + tricosanoyl-CoA <=> ATP + CoA + tricosanoic acid | cytosol | 6.2.1.3 | ACSL4 or ACSBG1 or ACSL3 or ACSBG2 or SLC27A2 or ACSL1 or ACSL6 or ACSL5 or MEIKIN | -
MAR00331 | AMP + PPi + tetracosanoyl-CoA <=> ATP + CoA + lignocerate | cytosol | 6.2.1.3 | ACSL4 or ACSBG1 or ACSL3 or ACSBG2 or SLC27A2 or ACSL1 or ACSL6 or ACSL5 or MEIKIN | -
MAR00337 | (15Z)-tetracosenoyl-CoA + AMP + PPi <=> ATP + CoA + nervonic acid | cytosol | 6.2.1.3 | ACSL4 or ACSBG1 or ACSL3 or ACSBG2 or SLC27A2 or ACSL1 or ACSL6 or ACSL5 or MEIKIN | -
MAR00341 | AMP + hexacosanoyl-CoA + PPi <=> ATP + cerotic acid + CoA | cytosol | 6.2.1.3 | ACSL4 or ACSBG1 or ACSL3 or ACSBG2 or SLC27A2 or ACSL1 or ACSL6 or ACSL5 or MEIKIN | -
MAR00345 | AMP + hexacosenoyl-CoA + PPi <=> ATP + CoA + ximenic acid | cytosol | 6.2.1.3 | ACSL4 or ACSBG1 or ACSL3 or ACSBG2 or SLC27A2 or ACSL1 or ACSL6 or ACSL5 or MEIKIN | -
MAR00349 | AMP + linolenoyl-CoA + PPi <=> ATP + CoA + linolenate | cytosol | 6.2.1.3 | ACSL4 or ACSBG1 or ACSL3 or ACSBG2 or SLC27A2 or ACSL1 or ACSL6 or ACSL5 or MEIKIN | -
MAR00353 | (6Z,9Z,12Z,15Z)-octadecatetraenoyl-CoA + AMP + PPi <=> ATP + CoA + stearidonic acid | cytosol | 6.2.1.3 | ACSL4 or ACSBG1 or ACSL3 or ACSBG2 or SLC27A2 or ACSL1 or ACSL6 or ACSL5 or MEIKIN | -
MAR00357 | (8Z,11Z,14Z,17Z)-eicosatetraenoyl-CoA + AMP + PPi <=> ATP + CoA + omega-3-arachidonic acid | cytosol | 6.2.1.3 | ACSL4 or ACSBG1 or ACSL3 or ACSBG2 or SLC27A2 or ACSL1 or ACSL6 or ACSL5 or MEIKIN | -
MAR00361 | (5Z,8Z,11Z,14Z,17Z)-eicosapentaenoyl-CoA + AMP + PPi <=> ATP + CoA + EPA | cytosol | 6.2.1.3 | ACSL4 or ACSBG1 or ACSL3 or ACSBG2 or SLC27A2 or ACSL1 or ACSL6 or ACSL5 or MEIKIN | 10479480, 9784915, 10479480, 9784915
MAR00365 | (7Z,10Z,13Z,16Z,19Z)-docosapentaenoyl-CoA + AMP + PPi <=> ATP + CoA + DPA | cytosol | 6.2.1.3 | ACSL4 or ACSBG1 or ACSL3 or ACSBG2 or SLC27A2 or ACSL1 or ACSL6 or ACSL5 or MEIKIN | -
MAR00369 | (9Z,12Z,15Z,18Z,21Z)-TPA + ATP + CoA <=> (9Z,12Z,15Z,18Z,21Z)-tetracosapentaenoyl-CoA + AMP + PPi | cytosol | 6.2.1.3 | ACSL4 or ACSBG1 or ACSL3 or ACSBG2 or SLC27A2 or ACSL1 or ACSL6 or ACSL5 or MEIKIN | -
MAR00373 | (6Z,9Z,12Z,15Z,18Z,21Z)-THA + ATP + CoA <=> (6Z,9Z,12Z,15Z,18Z,21Z)-tetracosahexaenoyl-CoA + AMP + PPi | cytosol | 6.2.1.3 | ACSL4 or ACSBG1 or ACSL3 or ACSBG2 or SLC27A2 or ACSL1 or ACSL6 or ACSL5 or MEIKIN | 9784915, 9784915
MAR00377 | (4Z,7Z,10Z,13Z,16Z,19Z)-docosahexaenoyl-CoA + AMP + PPi <=> ATP + CoA + DHA | cytosol | 6.2.1.3 | ACSL4 or ACSBG1 or ACSL3 or ACSBG2 or SLC27A2 or ACSL1 or ACSL6 or ACSL5 or MEIKIN | -
MAR00381 | (11Z,14Z,17Z)-eicosatrienoic acid + ATP + CoA <=> (11Z,14Z,17Z)-eicosatrienoyl-CoA + AMP + PPi | cytosol | 6.2.1.3 | ACSL4 or ACSBG1 or ACSL3 or ACSBG2 or SLC27A2 or ACSL1 or ACSL6 or ACSL5 or MEIKIN | -
MAR00385 | 13,16,19-docosatrienoic acid + ATP + CoA <=> 13,16,19-docosatrienoyl-CoA + AMP + PPi | cytosol | 6.2.1.3 | ACSL4 or ACSBG1 or ACSL3 or ACSBG2 or SLC27A2 or ACSL1 or ACSL6 or ACSL5 or MEIKIN | -
MAR00389 | 10,13,16,19-docosatetraenoic acid + ATP + CoA <=> 10,13,16,19-docosatetraenoyl-CoA + AMP + PPi | cytosol | 6.2.1.3 | ACSL4 or ACSBG1 or ACSL3 or ACSBG2 or SLC27A2 or ACSL1 or ACSL6 or ACSL5 or MEIKIN | -
MAR00393 | 12,15,18,21-tetracosatetraenoic acid + ATP + CoA <=> 12,15,18,21-tetracosatetraenoyl-CoA + AMP + PPi | cytosol | 6.2.1.3 | ACSL4 or ACSBG1 or ACSL3 or ACSBG2 or SLC27A2 or ACSL1 or ACSL6 or ACSL5 or MEIKIN | -
MAR00397 | AMP + linoleoyl-CoA + PPi <=> ATP + CoA + linoleate | cytosol | 6.2.1.3 | ACSL4 or ACSBG1 or ACSL3 or ACSBG2 or SLC27A2 or ACSL1 or ACSL6 or ACSL5 or MEIKIN | 8584017
MAR00401 | AMP + gamma-linolenoyl-CoA + PPi <=> ATP + CoA + gamma-linolenate | cytosol | 6.2.1.3 | ACSL4 or ACSBG1 or ACSL3 or ACSBG2 or SLC27A2 or ACSL1 or ACSL6 or ACSL5 or MEIKIN | 8584017
MAR00405 | AMP + dihomo-gamma-linolenoyl-CoA + PPi <=> ATP + CoA + dihomo-gamma-linolenate | cytosol | 6.2.1.3 | ACSL4 or ACSBG1 or ACSL3 or ACSBG2 or SLC27A2 or ACSL1 or ACSL6 or ACSL5 or MEIKIN | -
MAR00409 | AMP + arachidonyl-CoA + PPi => arachidonate + ATP + CoA | cytosol | 6.2.1.3 | ACSL4 or ACSBG1 or ACSL3 or ACSBG2 or SLC27A2 or ACSL1 or ACSL6 or ACSL5 or MEIKIN | 8584017, 12525535, 11889465 Closed in the default model.
MAR00413 | (7Z,10Z,13Z,16Z)-docosatetraenoyl-CoA + AMP + PPi <=> adrenic acid + ATP + CoA | cytosol | 6.2.1.3 | ACSL4 or ACSBG1 or ACSL3 or ACSBG2 or SLC27A2 or ACSL1 or ACSL6 or ACSL5 or MEIKIN | -
MAR00417 | (9Z,12Z,15Z,18Z)-TTA + ATP + CoA <=> (9Z,12Z,15Z,18Z)-tetracosatetraenoyl-CoA + AMP + PPi | cytosol | 6.2.1.3 | ACSL4 or ACSBG1 or ACSL3 or ACSBG2 or SLC27A2 or ACSL1 or ACSL6 or ACSL5 or MEIKIN | -
MAR00421 | (6Z,9Z,12Z,15Z,18Z)-TPA + ATP + CoA <=> (6Z,9Z,12Z,15Z,18Z)-tetracosapentaenoyl-CoA + AMP + PPi | cytosol | 6.2.1.3 | ACSL4 or ACSBG1 or ACSL3 or ACSBG2 or SLC27A2 or ACSL1 or ACSL6 or ACSL5 or MEIKIN | 10479480, 9784915, 10479480, 9784915
MAR00425 | (4Z,7Z,10Z,13Z,16Z)-DPA + ATP + CoA <=> (4Z,7Z,10Z,13Z,16Z)-docosapentaenoyl-CoA + AMP + PPi | cytosol | 6.2.1.3 | ACSL4 or ACSBG1 or ACSL3 or ACSBG2 or SLC27A2 or ACSL1 or ACSL6 or ACSL5 or MEIKIN | -
MAR00429 | (11Z,14Z)-eicosadienoic acid + ATP + CoA <=> (11Z,14Z)-eicosadienoyl-CoA + AMP + PPi | cytosol | 6.2.1.3 | ACSL4 or ACSBG1 or ACSL3 or ACSBG2 or SLC27A2 or ACSL1 or ACSL6 or ACSL5 or MEIKIN | -
MAR00433 | (13Z,16Z)-docosadienoic acid + ATP + CoA <=> (13Z,16Z)-docosadienoyl-CoA + AMP + PPi | cytosol | 6.2.1.3 | ACSL4 or ACSBG1 or ACSL3 or ACSBG2 or SLC27A2 or ACSL1 or ACSL6 or ACSL5 or MEIKIN | -
MAR00437 | 10,13,16-docosatrienoyl-CoA + AMP + PPi <=> 10,13,16-docosatriynoic acid + ATP + CoA | cytosol | 6.2.1.3 | ACSL4 or ACSBG1 or ACSL3 or ACSBG2 or SLC27A2 or ACSL1 or ACSL6 or ACSL5 or MEIKIN | -

Subsystem: Fatty acid activation (cytosolic)